One subsystem of Path2Models BMID000000140215, a genome-scale metabolic model of Streptococcus equi subsp. equi (strain 4047): 7 reactions and 7 genes.
The model assigns no subsystems; reactions are grouped by the KEGG pathway of their KEGG reaction, so a group may be only a fragment of its pathway. Arrows are two-way because the pipeline did not curate directions.

1. ATP:D-glucose 6-phosphotransferase, EC 2.7.1.1, 2.7.1.2
   H(+) + beta-D-glucose 6-phosphate(2-) + ADP ⇌ ATP + D-glucopyranose  (intracellular)
   Genes: SEQ_0613

2. 1D-myo-Inositol 3-phosphate phosphohydrolase, EC 3.1.3.25
   H2O + 1D-myo-inositol 3-phosphate(2-) ⇌ myo-inositol + phosphate  (intracellular)
   Genes: SEQ_1040

3. dTDP-6-deoxy-L-talose:NADP+ 4-oxidoreductase, EC 1.1.1.133, 1.1.1.134
   H(+) + dTDP-4-dehydro-6-deoxy-L-mannose(2-) + NADPH ⇌ NADP(+) + dTDP-6-deoxy-beta-L-mannose  (intracellular)
   Genes: SEQ_0962

4. dTDP-4-dehydro-6-deoxy-D-glucose 3,5-epimerase, EC 5.1.3.13
   dTDP-4-dehydro-6-deoxy-L-mannose(2-) ⇌ dTDP-4-dehydro-6-deoxy-alpha-D-glucose  (intracellular)
   Genes: SEQ_1418

5. dTDPglucose 4,6-hydro-lyase, EC 4.2.1.46
   H2O + dTDP-4-dehydro-6-deoxy-alpha-D-glucose ⇌ dTDP-alpha-D-glucose  (intracellular)
   Genes: SEQ_1417

6. dTTP:alpha-D-glucose-1-phosphate thymidylyltransferase, EC 2.7.7.24, 2.7.7.33
   H(+) + diphosphate(3-) + dTDP-alpha-D-glucose ⇌ H(+) + dTTP(3-) + alpha-D-glucose 1-phosphate(2-)  (intracellular)
   Genes: SEQ_1419

7. alpha-D-Glucose 1-phosphate 1,6-phosphomutase, EC 5.4.2.2, 5.4.2.5
   beta-D-glucose 6-phosphate(2-) ⇌ alpha-D-glucose 1-phosphate(2-)  (intracellular)
   Genes: SEQ_1067

Subsystem: Streptomycin biosynthesis